MAG4 (Sahak212/metabolic_models): superoxide radicals degradation
Organism: an organism or community that the file does not name
4 reactions and 2 genes.

- 2 H2O2 => 2 H2O + O2 in the cytosol. hydrogen-peroxide:hydrogen-peroxide oxidoreductase (EC 1.11.1.6, 1.11.1.21), encoded by contig_4_872829_870661.
- H2O2 + Methanol => 2 H2O + Formaldehyde in the cytosol. methanol:hydrogen-peroxide oxidoreductase (EC 1.11.1.6, 1.11.1.21), encoded by contig_4_872829_870661.
- 4 O2 + 2 3-Hydroxyanthranilate => 2 H+ + 2 H2O2 + 2 O2- + Cinnavalininate in the cytosol. Hydorogen-peroxide:hydrogen-peroxide oxidoreductase (EC 1.11.1.6, 1.11.1.21), encoded by contig_4_872829_870661.
- 2 H+ + 2 O2- => H2O2 + O2 in the cytosol. Superoxide:superoxide oxidoreductase (EC 1.15.1.1), encoded by contig_4_662303_661722.